# Cardiolipin Biosynthesis CL(16:0/a-17:0/21:0/21:0) (SMP0208376)

Organism: Homo sapiens
Category: Metabolic

## Description
Cardiolipin (CL) is an important component of the inner mitochondrial membrane where it constitutes about 20% of the total lipid composition. It is essential for the optimal function of numerous enzymes that are involved in mitochondrial energy metabolism (Wikipedia). Cardiolipin biosynthesis occurs mainly in the mitochondria, but there also exists an alternative synthesis route for CDP-diacylglycerol that takes place in the endoplasmic reticulum. This second route may supplement this pathway. All membrane-localized enzymes are coloured dark green in the image. First, dihydroxyacetone phosphate (or glycerone phosphate) from glycolysis is used by the cytosolic enzyme glycerol-3-phosphate dehydrogenase [NAD(+)] to synthesize sn-glycerol 3-phosphate. Second, the mitochondrial outer membrane enzyme glycerol-3-phosphate acyltransferase esterifies an acyl-group to the sn-1 position of sn-glycerol 3-phosphate to form 1-acyl-sn-glycerol 3-phosphate (lysophosphatidic acid or LPA). Third, the enzyme 1-acyl-sn-glycerol-3-phosphate acyltransferase converts LPA into phosphatidic acid (PA or 1,2-diacyl-sn-glycerol 3-phosphate) by esterifying an acyl-group to the sn-2 position of the glycerol backbone. PA is then transferred to the inner mitochondrial membrane to continue cardiolipin synthesis. Fourth, magnesium-dependent phosphatidate cytidylyltransferase catalyzes the conversion of PA into CDP-diacylglycerol. Fifth, CDP-diacylglycerol--glycerol-3-phosphate 3-phosphatidyltransferase synthesizes phosphatidylglycerophosphate (PGP). Sixth, phosphatidylglycerophosphatase and protein-tyrosine phosphatase dephosphorylates PGP to form phosphatidylglycerol (PG). Last, cardiolipin synthase catalyzes the synthesis of cardiolipin by transferring a phosphatidyl group from a second CDP-diacylglycerol to PG. It requires a divalent metal cation cofactor.

## References
PMID 16678169, PMID 21173190, PMID 22409430, PMID 18238778, PMID 16460752, PMID 24549054, PMID 7772607, PMID 14702039, PMID 17974005